# Biosynthesis of secondary metabolites - Klebsiella pneumoniae subsp. pneumoniae 1084 (serotype K1) (part 3 of 3)
KEGG pathway kpp01110
Organism: Klebsiella pneumoniae subsp. pneumoniae 1084 (serotype K1) (Prokaryotes > Bacteria > Enterobacteria > Klebsiella)
Genes are placed on KEGG's reference pathway by orthology. The organism may not use every step.

Further reactions
sn-Glycerol 3-phosphate <=> Glycerone phosphate. sn-Glycerol 3-phosphate + NAD+ <=> Glycerone phosphate + NADH + H+ (R00842, EC 1.1.1.94). Catalysed by glycerol-3-phosphate dehydrogenase (NAD(P)+): A79E_0163.
sn-Glycerol 3-phosphate <=> Glycerone phosphate. sn-Glycerol 3-phosphate + NADP+ <=> Glycerone phosphate + NADPH + H+ (R00844, EC 1.1.1.94). Catalysed by glycerol-3-phosphate dehydrogenase (NAD(P)+): A79E_0163.
sn-Glycerol 3-phosphate <=> Glycerone phosphate. sn-Glycerol 3-phosphate + FAD <=> Glycerone phosphate + FADH2 (R00848, EC 1.1.5.3). Catalysed by glycerol-3-phosphate dehydrogenase: A79E_0321; glycerol-3-phosphate dehydrogenase subunit B: A79E_1455; glycerol-3-phosphate dehydrogenase subunit C: A79E_1454.
sn-Glycerol 3-phosphate <=> 1-Acyl-sn-glycerol 3-phosphate. sn-Glycerol 3-phosphate + Acyl-CoA <=> 1-Acyl-sn-glycerol 3-phosphate + CoA (R00851, EC 2.3.1.15). Catalysed by glycerol-3-phosphate O-acyltransferase: A79E_4762.
sn-Glycerol 3-phosphate <=> 1-Acyl-sn-glycerol 3-phosphate. Acyl phosphate + sn-Glycerol 3-phosphate <=> 1-Acyl-sn-glycerol 3-phosphate + Orthophosphate (R12241, EC 2.3.1.275). Catalysed by acyl phosphate:glycerol-3-phosphate acyltransferase: A79E_0658.
D-Ribulose 5-phosphate <=> D-Xylulose 5-phosphate (R01529, EC 5.1.3.1). Catalysed by ribulose-phosphate 3-epimerase: A79E_0354.
2-Polyprenyl-6-methoxyphenol <=> 2-Polyprenyl-6-methoxy-1,4-benzoquinone. 2-Polyprenyl-6-methoxyphenol + Oxygen <=> 2-Polyprenyl-6-methoxy-1,4-benzoquinone + H2O (R08773, EC 1.14.13.-). Catalysed by 2-octaprenyl-6-methoxyphenol hydroxylase: A79E_0764.
2-Polyprenyl-6-methoxy-1,4-benzoquinone <=> 2-Polyprenyl-3-methyl-6-methoxy-1,4-benzoquinone. 2-Polyprenyl-6-methoxy-1,4-benzoquinone + S-Adenosyl-L-methionine <=> 2-Polyprenyl-3-methyl-6-methoxy-1,4-benzoquinone + S-Adenosyl-L-homocysteine (R08774). Catalysed by demethylmenaquinone methyltransferase / 2-methoxy-6-polyprenyl-1,4-benzoquinol methylase: A79E_4859.
2-Polyprenyl-3-methyl-6-methoxy-1,4-benzoquinone <=> 2-Polyprenyl-3-methyl-5-hydroxy-6-methoxy-1,4-benzoquinone. 2-Polyprenyl-3-methyl-6-methoxy-1,4-benzoquinone + Reduced acceptor + Oxygen <=> 2-Polyprenyl-3-methyl-5-hydroxy-6-methoxy-1,4-benzoquinone + Acceptor + H2O (R08775, EC 1.14.13.-). Catalysed by 3-demethoxyubiquinol 3-hydroxylase: A79E_3551.
D-Fructose 6-phosphate <=> D-Fructose 1,6-bisphosphate. ATP + D-Fructose 6-phosphate <=> ADP + D-Fructose 1,6-bisphosphate (R00756, EC 2.7.1.11). Catalysed by 6-phosphofructokinase 1: A79E_4965, A79E_4995; 6-phosphofructokinase 2: A79E_2056.
D-Fructose 1,6-bisphosphate <=> Glycerone phosphate + D-Glyceraldehyde 3-phosphate (R01068, EC 4.1.2.13). Catalysed by fructose-bisphosphate aldolase, class II: A79E_0752, A79E_3936, A79E_4992; fructose-bisphosphate aldolase, class I: A79E_1558.
D-Glyceraldehyde 3-phosphate <=> Glycerone phosphate (R01015, EC 5.3.1.1). Catalysed by triosephosphate isomerase (TIM): A79E_0108.
D-Glyceraldehyde 3-phosphate <=> 3-Phospho-D-glyceroyl phosphate. D-Glyceraldehyde 3-phosphate + Orthophosphate + NAD+ <=> 3-Phospho-D-glyceroyl phosphate + NADH + H+ (R01061, EC 1.2.1.12). Catalysed by glyceraldehyde 3-phosphate dehydrogenase (phosphorylating): A79E_2735, A79E_2990.
D-Glyceraldehyde 3-phosphate + D-Fructose 6-phosphate <=> D-Erythrose 4-phosphate + D-Xylulose 5-phosphate. D-Fructose 6-phosphate + D-Glyceraldehyde 3-phosphate <=> D-Erythrose 4-phosphate + D-Xylulose 5-phosphate (R01067, EC 2.2.1.1). Catalysed by transketolase: A79E_0749, A79E_1301, A79E_3103, A79E_3413, A79E_3414, A79E_3640, A79E_3641.
D-Glyceraldehyde 3-phosphate + Sedoheptulose 7-phosphate <=> D-Xylulose 5-phosphate + D-Ribose 5-phosphate. Sedoheptulose 7-phosphate + D-Glyceraldehyde 3-phosphate <=> D-Ribose 5-phosphate + D-Xylulose 5-phosphate (R01641, EC 2.2.1.1). Catalysed by transketolase: A79E_0749, A79E_1301, A79E_3103, A79E_3413, A79E_3414, A79E_3640, A79E_3641.
D-Ribose 5-phosphate <=> 5-Phospho-alpha-D-ribose 1-diphosphate. ATP + D-Ribose 5-phosphate <=> AMP + 5-Phospho-alpha-D-ribose 1-diphosphate (R01049, EC 2.7.6.1). Catalysed by ribose-phosphate pyrophosphokinase: A79E_1996.
D-Ribose 5-phosphate <=> D-Ribulose 5-phosphate (R01056, EC 5.3.1.6). Catalysed by ribose 5-phosphate isomerase A: A79E_0757; ribose 5-phosphate isomerase B: A79E_3105.
D-Glyceraldehyde 3-phosphate + Sedoheptulose 7-phosphate <=> D-Erythrose 4-phosphate + D-Fructose 6-phosphate. Sedoheptulose 7-phosphate + D-Glyceraldehyde 3-phosphate <=> D-Erythrose 4-phosphate + D-Fructose 6-phosphate (R08575, EC 2.2.1.2). Catalysed by transaldolase: A79E_1302, A79E_3104, A79E_4283.
D-Fructose 6-phosphate <=> D-Fructose 1,6-bisphosphate. D-Fructose 1,6-bisphosphate + H2O <=> D-Fructose 6-phosphate + Orthophosphate (R00762, EC 3.1.3.11). Catalysed by fructose-1,6-bisphosphatase II: A79E_0112; fructose-1,6-bisphosphatase I: A79E_4572.
L-2-Aminoadipate <=> 2-Oxoadipate. L-2-Aminoadipate + 2-Oxoglutarate <=> 2-Oxoadipate + L-Glutamate (R01939, EC 2.6.1.39). Catalysed by 2-aminoadipate transaminase: A79E_0707.
2-Oxoadipate <=> Glutaryl-CoA. 2-Oxoadipate + CoA + NAD+ <=> Glutaryl-CoA + CO2 + NADH + H+ (R01933, EC 1.2.1.-). Catalysed by dihydrolipoyl dehydrogenase: A79E_4021, A79E_4178; 2-oxoglutarate dehydrogenase E2 component (dihydrolipoamide succinyltransferase): A79E_3502.
Indole <=> L-Tryptophan. L-Serine + Indole <=> L-Tryptophan + H2O (R00674, EC 4.2.1.20). Catalysed by tryptophan synthase alpha chain: A79E_2927; tryptophan synthase beta chain: A79E_2926.
S-Adenosyl-L-methionine <=> S-Adenosylmethioninamine. S-Adenosyl-L-methionine + H+ <=> S-Adenosylmethioninamine + CO2 (R00178, EC 4.1.1.50). Catalysed by S-adenosylmethionine decarboxylase: A79E_4172.
Shikimate <=> 3-Dehydroshikimate. Shikimate + PQQ <=> 3-Dehydroshikimate + PQQH2 (R02415, EC 1.1.5.8). Catalysed by quinate dehydrogenase (quinone): A79E_2297.
L-Arginine <=> Agmatine. L-Arginine <=> Agmatine + CO2 (R00566, EC 4.1.1.19). Catalysed by arginine decarboxylase: A79E_0745.
Agmatine <=> Putrescine. Agmatine + H2O <=> Putrescine + Urea (R01157, EC 3.5.3.11). Catalysed by agmatinase: A79E_0746.
Prephenate <=> 3-(4-Hydroxyphenyl)pyruvate. Prephenate + NAD+ <=> 3-(4-Hydroxyphenyl)pyruvate + CO2 + NADH + H+ (R01728, EC 1.3.1.12). Catalysed by chorismate mutase / prephenate dehydrogenase: A79E_1179.
Isocitrate <=> Oxalosuccinate. Isocitrate + NADP+ <=> Oxalosuccinate + NADPH + H+ (R01899, EC 1.1.1.42). Catalysed by isocitrate dehydrogenase: A79E_3084.
Oxalosuccinate <=> 2-Oxoglutarate. Oxalosuccinate <=> 2-Oxoglutarate + CO2 (R00268, EC 1.1.1.42). Catalysed by isocitrate dehydrogenase: A79E_3084.
(S)-Malate <=> Oxaloacetate. (S)-Malate + Quinone <=> Oxaloacetate + Hydroquinone (R00361, EC 1.1.5.4). Catalysed by malate dehydrogenase (quinone): A79E_1474, A79E_2684.
(S)-Malate <=> Fumarate. (S)-Malate <=> Fumarate + H2O (R01082, EC 4.2.1.2). Catalysed by fumarate hydratase D: A79E_2112; fumarate hydratase, class I: A79E_2688, A79E_2721; fumarate hydratase, class II: A79E_2720.
D-Glucose 1-phosphate <=> alpha-D-Glucose 6-phosphate (R00959, EC 5.4.2.2). Catalysed by phosphoglucomutase: A79E_3527.
alpha-D-Glucose 6-phosphate <=> beta-D-Glucose 6-phosphate (R02739, EC 5.1.3.15, 5.3.1.9). Catalysed by glucose-6-phosphate 1-epimerase: A79E_2991; glucose-6-phosphate isomerase: A79E_4779.
beta-D-Glucose 6-phosphate <=> D-Glucono-1,5-lactone 6-phosphate. beta-D-Glucose 6-phosphate + NADP+ <=> D-Glucono-1,5-lactone 6-phosphate + NADPH + H+ (R02736, EC 1.1.1.363, 1.1.1.49). Catalysed by glucose-6-phosphate 1-dehydrogenase: A79E_1866.
D-Glucono-1,5-lactone 6-phosphate <=> 6-Phospho-D-gluconate. D-Glucono-1,5-lactone 6-phosphate + H2O <=> 6-Phospho-D-gluconate (R02035, EC 3.1.1.31). Catalysed by 6-phosphogluconolactonase: A79E_3465, A79E_4556.
6-Phospho-D-gluconate <=> D-Ribulose 5-phosphate. 6-Phospho-D-gluconate + NADP+ <=> D-Ribulose 5-phosphate + CO2 + NADPH + H+ (R01528, EC 1.1.1.44). Catalysed by 6-phosphogluconate dehydrogenase: A79E_1608.
6-Phospho-D-gluconate <=> D-Ribulose 5-phosphate. 6-Phospho-D-gluconate + NAD+ <=> D-Ribulose 5-phosphate + CO2 + NADH + H+ (R10221, EC 1.1.1.343). Catalysed by 6-phosphogluconate dehydrogenase: A79E_1608.
beta-D-Glucose 6-phosphate <=> D-Glucono-1,5-lactone 6-phosphate. beta-D-Glucose 6-phosphate + NAD+ <=> D-Glucono-1,5-lactone 6-phosphate + NADH + H+ (R10907, EC 1.1.1.363). Catalysed by glucose-6-phosphate 1-dehydrogenase: A79E_1866.
alpha-D-Glucose 6-phosphate <=> beta-D-Fructose 6-phosphate (R02740, EC 5.3.1.9). Catalysed by glucose-6-phosphate isomerase: A79E_4779.
alpha-D-Glucose 6-phosphate <=> D-Fructose 6-phosphate (R13199, EC 5.3.1.9). Catalysed by glucose-6-phosphate isomerase: A79E_4779.
D-Glucose 1-phosphate <=> D-Glucose 6-phosphate (R08639, EC 5.4.2.2). Catalysed by phosphoglucomutase: A79E_3527.
D-Glucose 6-phosphate <=> D-Glucose. ATP + D-Glucose <=> ADP + D-Glucose 6-phosphate (R00299, EC 2.7.1.2). Catalysed by glucokinase: A79E_1363.
D-Glucono-1,5-lactone <=> D-Gluconic acid. D-Glucono-1,5-lactone + H2O <=> D-Gluconic acid (R01519, EC 3.1.1.17). Catalysed by gluconolactonase: A79E_0132.
D-Gluconic acid <=> 6-Phospho-D-gluconate. ATP + D-Gluconic acid <=> ADP + 6-Phospho-D-gluconate (R01737, EC 2.7.1.12). Catalysed by gluconokinase: A79E_0312.
D-Glucose <=> D-Glucono-1,5-lactone. D-Glucose + Ubiquinone <=> D-Glucono-1,5-lactone + Ubiquinol (R06620, EC 1.1.5.2). Catalysed by quinoprotein glucose dehydrogenase: A79E_4164.
D-Glucose 6-phosphate <=> D-Fructose 6-phosphate (R00771, EC 5.3.1.9). Catalysed by glucose-6-phosphate isomerase: A79E_4779.
1D-myo-Inositol 3-phosphate <=> myo-Inositol. 1D-myo-Inositol 3-phosphate + H2O <=> myo-Inositol + Orthophosphate (R01187, EC 3.1.3.25). Catalysed by myo-inositol-1(or 4)-monophosphatase: A79E_1237, A79E_3610, A79E_4734.
myo-Inositol <=> 2,4,6/3,5-Pentahydroxycyclohexanone. myo-Inositol + NAD+ <=> 2,4,6/3,5-Pentahydroxycyclohexanone + NADH + H+ (R01183, EC 1.1.1.18). Catalysed by myo-inositol 2-dehydrogenase / D-chiro-inositol 1-dehydrogenase: A79E_3751, A79E_4521.
Starch <=> D-Glucose 1-phosphate. Starch + Orthophosphate <=> Amylose + D-Glucose 1-phosphate (R02111, EC 2.4.1.1). Catalysed by glycogen phosphorylase: A79E_0320, A79E_0326, A79E_3238; 4-alpha-glucanotransferase: A79E_0327; pullulanase: A79E_4133.
Starch <=> Maltose + Dextrin. Starch <=> Dextrin + Maltose (R02112, EC 3.2.1.1). Catalysed by alpha-amylase: A79E_0179, A79E_1812; maltose alpha-D-glucosyltransferase / alpha-amylase: A79E_2394.
Maltodextrin <=> Maltose. Maltodextrin + H2O <=> Maltose (R11262, EC 3.2.1.1). Catalysed by alpha-amylase: A79E_0179, A79E_1812; maltose alpha-D-glucosyltransferase / alpha-amylase: A79E_2394.
alpha,alpha-Trehalose <=> D-Glucose. alpha,alpha-Trehalose + H2O <=> 2 D-Glucose (R00010, EC 3.2.1.28). Catalysed by alpha,alpha-trehalase: A79E_0247, A79E_1932.
L-Homoserine <=> O-Succinyl-L-homoserine. Succinyl-CoA + L-Homoserine <=> CoA + O-Succinyl-L-homoserine (R01777, EC 2.3.1.46). Catalysed by homoserine O-succinyltransferase/O-acetyltransferase: A79E_4791.
O-Succinyl-L-homoserine <=> Succinate + L-Cystathionine. O-Succinyl-L-homoserine + L-Cysteine <=> L-Cystathionine + Succinate (R03260, EC 2.5.1.48). Catalysed by cystathionine gamma-synthase: A79E_4955.
Succinate <=> Succinyl-CoA. ATP + Succinate + CoA <=> ADP + Orthophosphate + Succinyl-CoA (R00405, EC 6.2.1.5). Catalysed by succinyl-CoA synthetase alpha subunit: A79E_3500; succinyl-CoA synthetase beta subunit: A79E_3501.
Succinate <=> Fumarate. Quinone + Succinate <=> Hydroquinone + Fumarate (R02164, EC 1.3.5.1). Catalysed by succinate dehydrogenase flavoprotein subunit: A79E_3505; succinate dehydrogenase iron-sulfur subunit: A79E_3504; succinate dehydrogenase cytochrome b subunit: A79E_3508; succinate dehydrogenase membrane anchor subunit: A79E_3507; succinate dehydrogenase flavoprotein subunit: A79E_4639; succinate dehydrogenase iron-sulfur subunit: A79E_4640; succinate dehydrogenase subunit C: A79E_4641; succinate dehydrogenase subunit D: A79E_4642.
L-Threonine <=> Glycine. L-Threonine <=> Glycine + Acetaldehyde (R00751, EC 4.1.2.48). Catalysed by threonine aldolase: A79E_3337.
L-Threonine <=> 2-Oxobutanoate. L-Threonine <=> 2-Oxobutanoate + Ammonia (R00996, EC 4.3.1.19). Catalysed by threonine dehydratase: A79E_1943, A79E_4918.
Fe-coproporphyrin III <=> Coproporphyrin III. Fe-coproporphyrin III + 2 H+ <=> Coproporphyrin III + Fe2+ (R11329, EC 4.99.1.9). Catalysed by protoporphyrin/coproporphyrin ferrochelatase: A79E_3824.
Aminofructose 6-phosphate <=> Iminoerythrose 4-phosphate. Aminofructose 6-phosphate + D-Ribose 5-phosphate <=> Iminoerythrose 4-phosphate + Sedoheptulose 7-phosphate (R06590, EC 2.2.1.1). Catalysed by transketolase: A79E_0749, A79E_1301, A79E_3103, A79E_3413, A79E_3414, A79E_3640, A79E_3641.
Cadaverine <=> 5-Aminopentanal. Cadaverine + H2O + Oxygen <=> 5-Aminopentanal + Ammonia + Hydrogen peroxide (R06740, EC 1.4.3.21). Catalysed by primary-amine oxidase: A79E_2773.
AMP <=> ADP. ATP + AMP <=> 2 ADP (R00127, EC 2.7.4.3). Catalysed by adenylate kinase: A79E_3825.
IMP <=> 1-(5'-Phosphoribosyl)-5-formamido-4-imidazolecarboxamide. IMP + H2O <=> 1-(5'-Phosphoribosyl)-5-formamido-4-imidazolecarboxamide (R01127, EC 3.5.4.10). Catalysed by phosphoribosylaminoimidazolecarboxamide formyltransferase / IMP cyclohydrolase: A79E_4798.
IMP <=> Xanthosine 5'-phosphate. IMP + NAD+ + H2O <=> Xanthosine 5'-phosphate + NADH + H+ (R01130, EC 1.1.1.205). Catalysed by IMP dehydrogenase: A79E_1264.
Xanthosine 5'-phosphate <=> Xanthine. Xanthosine 5'-phosphate + Diphosphate <=> Xanthine + 5-Phospho-alpha-D-ribose 1-diphosphate (R02142, EC 2.4.2.22, 2.4.2.8). Catalysed by hypoxanthine phosphoribosyltransferase: A79E_4163; xanthine phosphoribosyltransferase: A79E_4040.
Xanthosine 5'-phosphate <=> Xanthosine. Xanthosine 5'-phosphate + H2O <=> Xanthosine + Orthophosphate (R02719, EC 3.1.3.5). Catalysed by 5'-nucleotidase: A79E_3542; 5'/3'-nucleotidase: A79E_0992; 5'-nucleotidase / UDP-sugar diphosphatase: A79E_3819.
Xanthosine <=> Xanthine. Xanthosine + Orthophosphate <=> Xanthine + alpha-D-Ribose 1-phosphate (R02297, EC 2.4.2.1). Catalysed by purine-nucleoside phosphorylase: A79E_4307; purine/pyrimidine-nucleoside phosphorylase: A79E_3950.
L-Asparagine <=> L-Aspartate. ATP + L-Aspartate + Ammonia <=> AMP + Diphosphate + L-Asparagine (R00483, EC 6.3.1.1). Catalysed by aspartate--ammonia ligase: A79E_5041.
L-Asparagine <=> L-Aspartate. L-Asparagine + H2O <=> L-Aspartate + Ammonia (R00485, EC 3.5.1.1). Catalysed by L-asparaginase: A79E_2984, A79E_3025; L-asparaginase / beta-aspartyl-peptidase: A79E_3379.
Sulfate <=> Adenylyl sulfate. ATP + Sulfate <=> Diphosphate + Adenylyl sulfate (R00529, EC 2.7.7.4). Catalysed by sulfate adenylyltransferase subunit 1: A79E_0985; sulfate adenylyltransferase subunit 2: A79E_0984.
L-Asparagine <=> L-Aspartate. ATP + L-Aspartate + L-Glutamine + H2O <=> AMP + Diphosphate + L-Asparagine + L-Glutamate (R00578, EC 6.3.5.4). Catalysed by asparagine synthase (glutamine-hydrolysing): A79E_3543.
N-Acetylornithine <=> L-Ornithine. N-Acetylornithine + H2O <=> Acetate + L-Ornithine (R00669, EC 3.5.1.16). Catalysed by acetylornithine deacetylase: A79E_4942.
(S)-Lactate <=> Pyruvate. (S)-Lactate + NAD+ <=> Pyruvate + NADH + H+ (R00703, EC 1.1.1.27). Catalysed by L-lactate dehydrogenase: A79E_2596.
Ethanol <=> Acetaldehyde. Ethanol + NADP+ <=> Acetaldehyde + NADPH + H+ (R00746, EC 1.1.1.2). Catalysed by alcohol/geraniol dehydrogenase (NADP+): A79E_4513; alcohol dehydrogenase (NADP+): A79E_0084.
Ethanol <=> Acetaldehyde. Ethanol + NAD+ <=> Acetaldehyde + NADH + H+ (R00754, EC 1.1.1.1). Catalysed by alcohol dehydrogenase: A79E_4981; S-(hydroxymethyl)glutathione dehydrogenase / alcohol dehydrogenase: A79E_2296; alcohol dehydrogenase: A79E_1312; acetaldehyde dehydrogenase / alcohol dehydrogenase: A79E_2038.
5-Phosphoribosylamine <=> 5-Phospho-alpha-D-ribose 1-diphosphate. 5-Phosphoribosylamine + Diphosphate + L-Glutamate <=> L-Glutamine + 5-Phospho-alpha-D-ribose 1-diphosphate + H2O (R01072, EC 2.4.2.14). Catalysed by amidophosphoribosyltransferase: A79E_1398.
L-Leucine <=> 4-Methyl-2-oxopentanoate. L-Leucine + 2-Oxoglutarate <=> 4-Methyl-2-oxopentanoate + L-Glutamate (R01090, EC 2.6.1.42). Catalysed by branched-chain amino acid aminotransferase: A79E_4920.
Phenyllactate <=> Phenylpyruvate. Phenyllactate + NAD+ <=> Phenylpyruvate + NADH + H+ (R01370, EC 1.1.1.237). Catalysed by hydroxycarboxylate dehydrogenase B: A79E_2154.
Phenyllactate <=> Phenylpyruvate. Phenyllactate + NADP+ <=> Phenylpyruvate + NADPH + H+ (R01371, EC 1.1.1.237). Catalysed by hydroxycarboxylate dehydrogenase B: A79E_2154.
alpha-D-Glucose <=> beta-D-Glucose (R01602, EC 5.1.3.3). Catalysed by aldose 1-epimerase: A79E_3476.
beta-D-Glucose <=> beta-D-Glucose 6-phosphate. ATP + beta-D-Glucose <=> ADP + beta-D-Glucose 6-phosphate (R01600, EC 2.7.1.2). Catalysed by glucokinase: A79E_1363.
Apo-[acyl-carrier protein] <=> Acyl-carrier protein. CoA + Apo-[acyl-carrier protein] <=> Adenosine 3',5'-bisphosphate + Acyl-carrier protein (R01625, EC 2.7.8.7). Catalysed by holo-[acyl-carrier protein] synthase: A79E_1214; enterobactin synthetase component D / holo-[acyl-carrier protein] synthase: A79E_3639.
alpha-D-Glucose <=> alpha-D-Glucose 6-phosphate. ATP + alpha-D-Glucose <=> ADP + alpha-D-Glucose 6-phosphate (R01786, EC 2.7.1.2). Catalysed by glucokinase: A79E_1363.
(S)-3-Hydroxybutanoyl-CoA <=> Acetoacetyl-CoA. (S)-3-Hydroxybutanoyl-CoA + NAD+ <=> Acetoacetyl-CoA + NADH + H+ (R01975, EC 1.1.1.35). Catalysed by 3-hydroxyacyl-CoA dehydrogenase / enoyl-CoA hydratase / 3-hydroxybutyryl-CoA epimerase: A79E_1378; 3-hydroxyacyl-CoA dehydrogenase / enoyl-CoA hydratase / 3-hydroxybutyryl-CoA epimerase / enoyl-CoA isomerase: A79E_4847.
N-Acetylornithine <=> N-Acetyl-L-glutamate 5-semialdehyde. N-Acetylornithine + 2-Oxoglutarate <=> N-Acetyl-L-glutamate 5-semialdehyde + L-Glutamate (R02283, EC 2.6.1.11). Catalysed by acetylornithine/N-succinyldiaminopimelate aminotransferase: A79E_0366.
Prunasin <=> Mandelonitrile. Prunasin + H2O <=> Mandelonitrile + D-Glucose (R02558, EC 3.2.1.21). Catalysed by beta-glucosidase: A79E_1142, A79E_1534.
(R,R)-Butane-2,3-diol <=> (R)-Acetoin. (R,R)-Butane-2,3-diol + NAD+ <=> (R)-Acetoin + NADH + H+ (R02946, EC 1.1.1.4). Catalysed by meso-butanediol dehydrogenase / (S,S)-butanediol dehydrogenase / diacetyl reductase: A79E_2190, A79E_3648.
Prunasin <=> Amygdalin. Prunasin + D-Glucose <=> Amygdalin + H2O (R02985, EC 3.2.1.21). Catalysed by beta-glucosidase: A79E_1142, A79E_1534.
(S)-3-Hydroxybutanoyl-CoA <=> Crotonoyl-CoA. (S)-3-Hydroxybutanoyl-CoA <=> Crotonoyl-CoA + H2O (R03026, EC 4.2.1.17). Catalysed by enoyl-CoA hydratase: A79E_2765; 3-hydroxyacyl-CoA dehydrogenase / enoyl-CoA hydratase / 3-hydroxybutyryl-CoA epimerase: A79E_1378; 3-hydroxyacyl-CoA dehydrogenase / enoyl-CoA hydratase / 3-hydroxybutyryl-CoA epimerase / enoyl-CoA isomerase: A79E_4847.
(R)-3-(4-Hydroxyphenyl)lactate <=> 3-(4-Hydroxyphenyl)pyruvate. (R)-3-(4-Hydroxyphenyl)lactate + NAD+ <=> 3-(4-Hydroxyphenyl)pyruvate + NADH + H+ (R03337, EC 1.1.1.237). Catalysed by hydroxycarboxylate dehydrogenase B: A79E_2154.
(R)-3-(4-Hydroxyphenyl)lactate <=> 3-(4-Hydroxyphenyl)pyruvate. (R)-3-(4-Hydroxyphenyl)lactate + NADP+ <=> 3-(4-Hydroxyphenyl)pyruvate + NADPH + H+ (R03339, EC 1.1.1.237). Catalysed by hydroxycarboxylate dehydrogenase B: A79E_2154.
(S,S)-Butane-2,3-diol <=> (S)-Acetoin. (S,S)-Butane-2,3-diol + NAD+ <=> (S)-Acetoin + NADH + H+ (R03707, EC 1.1.1.76). Catalysed by meso-butanediol dehydrogenase / (S,S)-butanediol dehydrogenase / diacetyl reductase: A79E_2190, A79E_3648.
5-Phosphoribosylamine <=> 5'-Phosphoribosylglycinamide. ATP + 5-Phosphoribosylamine + Glycine <=> ADP + Orthophosphate + 5'-Phosphoribosylglycinamide (R04144, EC 6.3.4.13). Catalysed by phosphoribosylamine---glycine ligase: A79E_4799.
5'-Phosphoribosylglycinamide <=> 5'-Phosphoribosyl-N-formylglycinamide. 10-Formyltetrahydrofolate + 5'-Phosphoribosylglycinamide <=> Tetrahydrofolate + 5'-Phosphoribosyl-N-formylglycinamide (R04325, EC 2.1.2.2). Catalysed by phosphoribosylglycinamide formyltransferase 1: A79E_1274.
5'-Phosphoribosyl-N-formylglycinamide <=> 2-(Formamido)-N1-(5'-phosphoribosyl)acetamidine. ATP + 5'-Phosphoribosyl-N-formylglycinamide + L-Glutamine + H2O <=> ADP + Orthophosphate + 2-(Formamido)-N1-(5'-phosphoribosyl)acetamidine + L-Glutamate (R04463, EC 6.3.5.3). Catalysed by phosphoribosylformylglycinamidine synthase: A79E_1220.
2-(Formamido)-N1-(5'-phosphoribosyl)acetamidine <=> Aminoimidazole ribotide. ATP + 2-(Formamido)-N1-(5'-phosphoribosyl)acetamidine <=> ADP + Orthophosphate + Aminoimidazole ribotide (R04208, EC 6.3.3.1). Catalysed by phosphoribosylformylglycinamidine cyclo-ligase: A79E_1275.
Aminoimidazole ribotide <=> 5-Carboxyamino-1-(5-phospho-D-ribosyl)imidazole. ATP + Aminoimidazole ribotide + HCO3- <=> ADP + Orthophosphate + 5-Carboxyamino-1-(5-phospho-D-ribosyl)imidazole (R07404, EC 6.3.4.18). Catalysed by 5-(carboxyamino)imidazole ribonucleotide synthase: A79E_3785.
5-Carboxyamino-1-(5-phospho-D-ribosyl)imidazole <=> 1-(5-Phospho-D-ribosyl)-5-amino-4-imidazolecarboxylate (R07405, EC 5.4.99.18). Catalysed by 5-(carboxyamino)imidazole ribonucleotide mutase: A79E_3784.
1-(5-Phospho-D-ribosyl)-5-amino-4-imidazolecarboxylate <=> 1-(5'-Phosphoribosyl)-5-amino-4-(N-succinocarboxamide)-imidazole. ATP + 1-(5-Phospho-D-ribosyl)-5-amino-4-imidazolecarboxylate + L-Aspartate <=> ADP + Orthophosphate + 1-(5'-Phosphoribosyl)-5-amino-4-(N-succinocarboxamide)-imidazole (R04591, EC 6.3.2.6). Catalysed by phosphoribosylaminoimidazole-succinocarboxamide synthase: A79E_1290.
1-(5'-Phosphoribosyl)-5-amino-4-(N-succinocarboxamide)-imidazole <=> 1-(5'-Phosphoribosyl)-5-amino-4-imidazolecarboxamide. 1-(5'-Phosphoribosyl)-5-amino-4-(N-succinocarboxamide)-imidazole <=> Fumarate + 1-(5'-Phosphoribosyl)-5-amino-4-imidazolecarboxamide (R04559, EC 4.3.2.2). Catalysed by adenylosuccinate lyase: A79E_3089.
1-(5'-Phosphoribosyl)-5-amino-4-imidazolecarboxamide <=> 1-(5'-Phosphoribosyl)-5-formamido-4-imidazolecarboxamide. 10-Formyltetrahydrofolate + 1-(5'-Phosphoribosyl)-5-amino-4-imidazolecarboxamide <=> Tetrahydrofolate + 1-(5'-Phosphoribosyl)-5-formamido-4-imidazolecarboxamide (R04560, EC 2.1.2.3). Catalysed by phosphoribosylaminoimidazolecarboxamide formyltransferase / IMP cyclohydrolase: A79E_4798.
5'-Phosphoribosylglycinamide <=> 5'-Phosphoribosyl-N-formylglycinamide. Formate + ATP + 5'-Phosphoribosylglycinamide <=> ADP + Orthophosphate + 5'-Phosphoribosyl-N-formylglycinamide (R06974, EC 6.3.1.21). Catalysed by phosphoribosylglycinamide formyltransferase 2: A79E_1869.
(2S,3S)-3-Hydroxy-2-methylbutanoyl-CoA <=> 2-Methylacetoacetyl-CoA. (2S,3S)-3-Hydroxy-2-methylbutanoyl-CoA + NAD+ <=> 2-Methylacetoacetyl-CoA + NADH + H+ (R04203, EC 1.1.1.35). Catalysed by 3-hydroxyacyl-CoA dehydrogenase / enoyl-CoA hydratase / 3-hydroxybutyryl-CoA epimerase: A79E_1378; 3-hydroxyacyl-CoA dehydrogenase / enoyl-CoA hydratase / 3-hydroxybutyryl-CoA epimerase / enoyl-CoA isomerase: A79E_4847.
(2S,3S)-3-Hydroxy-2-methylbutanoyl-CoA <=> 2-Methylbut-2-enoyl-CoA. (2S,3S)-3-Hydroxy-2-methylbutanoyl-CoA <=> 2-Methylbut-2-enoyl-CoA + H2O (R04204, EC 4.2.1.17). Catalysed by enoyl-CoA hydratase: A79E_2765; 3-hydroxyacyl-CoA dehydrogenase / enoyl-CoA hydratase / 3-hydroxybutyryl-CoA epimerase: A79E_1378; 3-hydroxyacyl-CoA dehydrogenase / enoyl-CoA hydratase / 3-hydroxybutyryl-CoA epimerase / enoyl-CoA isomerase: A79E_4847.
2-Octaprenyl-6-methoxy-1,4-benzoquinone <=> 2-Octaprenyl-3-methyl-6-methoxy-1,4-benzoquinone. 2-Octaprenyl-6-methoxy-1,4-benzoquinone + S-Adenosyl-L-methionine <=> 2-Octaprenyl-3-methyl-6-methoxy-1,4-benzoquinone + S-Adenosyl-L-homocysteine (R04990). Catalysed by demethylmenaquinone methyltransferase / 2-methoxy-6-polyprenyl-1,4-benzoquinol methylase: A79E_4859.
2-Octaprenyl-3-methyl-5-hydroxy-6-methoxy-1,4-benzoquinone <=> Ubiquinone-8. 2-Octaprenyl-3-methyl-5-hydroxy-6-methoxy-1,4-benzoquinone + S-Adenosyl-L-methionine <=> Ubiquinone-8 + S-Adenosyl-L-homocysteine (R05614, EC 2.1.1.64). Catalysed by 2-polyprenyl-6-hydroxyphenyl methylase / 3-demethylubiquinone-9 3-methyltransferase: A79E_1462.
Ethanol <=> Acetaldehyde. Ethanol + Ubiquinone <=> Acetaldehyde + Ubiquinol (R09479, EC 1.1.5.5). Catalysed by alcohol dehydrogenase (quinone), cytochrome c subunit: A79E_2173.
meso-2,3-Butanediol <=> (R)-Acetoin. meso-2,3-Butanediol + NAD+ <=> (R)-Acetoin + NADH + H+ (R10505, EC 1.1.1.-). Catalysed by meso-butanediol dehydrogenase / (S,S)-butanediol dehydrogenase / diacetyl reductase: A79E_2190, A79E_3648.
Links Sinigrin and Sinigrin-6-phosphate. Sinigrin + Protein N(pi)-phospho-L-histidine <=> Sinigrin-6-phosphate + Protein histidine (R13791, EC 2.7.1.-). Catalysed by beta-glucoside PTS system EIICBA component: A79E_1526.
UDP-glucose <=> D-Glucose 1-phosphate. UTP + D-Glucose 1-phosphate <=> Diphosphate + UDP-glucose (R00289, EC 2.7.7.9). Catalysed by UTP--glucose-1-phosphate uridylyltransferase: A79E_1593, A79E_2034.
D-Fructose <=> D-Fructose 6-phosphate. ATP + D-Fructose <=> ADP + D-Fructose 6-phosphate (R00760, EC 2.7.1.4). Catalysed by fructokinase: A79E_1020, A79E_3741, A79E_3948.
Sucrose <=> D-Fructose. Sucrose + H2O <=> D-Fructose + D-Glucose (R00801, EC 3.2.1.20, 3.2.1.26). Catalysed by alpha-glucosidase: A79E_3388, A79E_3941; beta-fructofuranosidase: A79E_0846, A79E_3744.
UDP-glucose <=> alpha,alpha'-Trehalose 6-phosphate. UDP-glucose + alpha-D-Glucose 6-phosphate <=> UDP + alpha,alpha'-Trehalose 6-phosphate (R02737, EC 2.4.1.15). Catalysed by trehalose 6-phosphate synthase: A79E_1840.
alpha,alpha'-Trehalose 6-phosphate <=> alpha,alpha-Trehalose. alpha,alpha'-Trehalose 6-phosphate + H2O <=> alpha,alpha-Trehalose + Orthophosphate (R02778, EC 3.1.3.12). Catalysed by trehalose 6-phosphate phosphatase: A79E_1839.
Enzyme N6-(dihydrolipoyl)lysine + NAD+ <=> Enzyme N6-(lipoyl)lysine + NADH + H+ (R07618, EC 1.8.1.4). Catalysed by dihydrolipoyl dehydrogenase: A79E_4021, A79E_4178.
Sinigrin-6-phosphate + H2O <=> Allyl isothiocyanate + Sulfate + D-Glucose 6-phosphate (R13792, EC 3.2.1.86). Catalysed by 6-phospho-beta-glucosidase: A79E_0775, A79E_0858, A79E_1027, A79E_1045, A79E_1277, A79E_1527, A79E_3393.

Other genes on the map
A79E_0322: Thiosulfate sulfurtransferase GlpE [K02439; EC 2.8.1.1]
A79E_3142: Phosphate:acyl-ACP acyltransferase PlsX [K03621; EC 2.3.1.274]
A79E_0548: Putative lipid carrier protein [K24843]

Modules complete in this genome
Valine/isoleucine biosynthesis, pyruvate => valine / 2-oxobutanoate => isoleucine (M00019)
Cysteine biosynthesis, serine => cysteine (M00021)
Shikimate pathway, phosphoenolpyruvate + erythrose-4P => chorismate (M00022)
Tryptophan biosynthesis, chorismate => tryptophan (M00023)
Phenylalanine biosynthesis, chorismate => phenylpyruvate => phenylalanine (M00024)
Riboflavin biosynthesis, plants and bacteria, GTP => riboflavin/FMN/FAD (M00125)
C10-C20 isoprenoid biosynthesis, bacteria (M00364)
Histidine biosynthesis, PRPP => histidine (M00026)
Glyoxylate cycle (M00012)
Menaquinone biosynthesis, chorismate (+ polyprenyl-PP) => menaquinol (M00116)
Ubiquinone biosynthesis, prokaryotes, chorismate (+ polyprenyl-PP) => ubiquinol (M00117)
Pantothenate biosynthesis, valine/L-aspartate => pantothenate (M00119)
Threonine biosynthesis, aspartate => homoserine => threonine (M00018)
Heme biosynthesis, plants and bacteria, glutamate => heme (M00121)
Leucine biosynthesis, 2-oxoisovalerate => 2-oxoisocaproate (M00432)
Siroheme biosynthesis, glutamyl-tRNA => siroheme (M00846)
Ubiquinone biosynthesis, O2-independent, prokaryotes, chorismate (+ polyprenyl-PP) => ubiquinol (M00989)
